NP_bin_56_pep (JianfengLiu1/Biohydrogen_GEMs_iMeta): Nitrogen metabolism
Organism: an organism or community that the file does not name
7 reactions and 5 genes.
The model file names no subsystems; reactions are grouped by the subsystem or pathway that their identifiers have in BiGG, VMH, KEGG or MetaCyc, so a group may be only a fragment of its pathway.

1. Glycine cleavage system, cytosol (GLYCL_2), EC 1.4.4.2, 1.8.1.4, 2.1.2.10
   CO2 + 5,10-Methylenetetrahydrofolate + NADH + Ammonium => Glycine + NAD+ + 5,6,7,8-Tetrahydrofolate  (cytosol)
   Genes: NP_bin_56_GM001572

2. Nitrous oxide reductase (nadh) (N2OR), EC 1.7.99.6
   H+ + Nitrous oxide + NADH => H2O + Nitrogen + NAD+  (cytosol)
   Genes: NP_bin_56_GM000660

3. Nitric Oxide reductase (cytochrome b) periplasmic (NORZpp)
   Menaquinol 8 [cytosol] + 2 Nitric oxide [periplasm] => H2O [periplasm] + Menaquinone 8 [cytosol] + Nitrous oxide [periplasm]
   Genes: NP_bin_56_GM001808

4. Nitrite Reductase (NADPH) (NTRIR2y), EC 1.7.1.4
   5 H+ + 3 NADPH + Nitrite => 2 H2O + 3 NADP+ + Ammonium  (cytosol)
   Genes: NP_bin_56_GM001368

5. Nitrite Reductase (Ubiquinole-8, periplasm) (NTRIR3pp)
   2 H+ [periplasm] + Nitrite [periplasm] + 3 Ubiquinol-8 [cytosol] => 2 H2O [periplasm] + Ammonium [periplasm] + 3 Ubiquinone-8 [cytosol]
   Genes: NP_bin_56_GM000767

6. Nitrite Reductase (Menaquinole-8, periplasm) (NTRIR4pp)
   2 H+ [periplasm] + 3 Menaquinol 8 [cytosol] + Nitrite [periplasm] => 2 H2O [periplasm] + 3 Menaquinone 8 [cytosol] + Ammonium [periplasm]
   Genes: NP_bin_56_GM000767

7. Carbamate kinase (CBMKr), EC 2.7.2.2
   ATP + CO2 + Ammonium <=> Carbamoyl phosphate + ADP + 2 H+  (cytosol)